Generated from BioCyc Pathway/Genome Database (AgileBioFoundry/synelcyc): genome-scale metabolic model of an organism or community that the file does not name
File metabolic-reactions.xml in the GitHub repository AgileBioFoundry/synelcyc.

The model has 1165 reactions, 1225 metabolites and 659 genes. Metabolites by compartment: CCO-CYTOSOL 1143, CCO-EXTRACELLULAR 53, CCO-PERI-BAC 17, CCO-IN 6, CCO-OUT 6.

Subsystems (reactions, genes):
- Reactions with no subsystem: 481, 325
- fatty acid beta-oxidation I: 54, 4
- palmitate biosynthesis II (type II fatty acid synthase): 31, 5
- fatty acid elongation -- saturated: 16, 3
- PWY-7376, P381-PWY: 11, 10
- TCA cycle IV (2-oxoglutarate decarboxylase): 11, 7
- PWY-6519, BIOTIN-BIOSYNTHESIS-PWY: 11, 6
- L-histidine biosynthesis: 10, 8
- flavin biosynthesis I (bacteria and plants): 9, 6
- methylerythritol phosphate pathway II: 9, 6
- trans-lycopene biosynthesis II (oxygenic phototrophs and green sulfur bacteria): 8, 6
- PWY-6387, PEPTIDOGLYCANSYN-PWY: 8, 8
- photorespiration: 7, 6
- S-methyl-5-thio-alpha-D-ribose 1-phosphate degradation I: 7, 4
- PWY-5837, PWY-5863: 7, 6
- pyridoxal 5'-phosphate biosynthesis I: 7, 4
- lipid IVA biosynthesis: 6, 5
- peptidoglycan recycling I: 6, 10
- PWY-7159, CHLOROPHYLL-SYN: 6, 7
- L-ascorbate biosynthesis V (euglena, D-galacturonate pathway): 6, 0
- LEUSYN-PWY, BRANCHED-CHAIN-AA-SYN-PWY: 6, 7
- TRPSYN-PWY, PWY-6629: 6, 7
- PWY-5509, P381-PWY, PWY-5508: 6, 7
- PWY-6163, ARO-PWY, PWY-6629: 6, 5
- stearate biosynthesis II (bacteria and plants): 6, 4
- CMP-3-deoxy-D-manno-octulosonate biosynthesis: 5, 4
- L-lysine biosynthesis VI: 5, 5
- PWY-7219, PWY-7229, PWY-841: 5, 12
- PWY-5686, PWY0-162: 5, 6
- ILEUSYN-PWY, BRANCHED-CHAIN-AA-SYN-PWY, PWY-3001: 5, 6
- phosphatidate biosynthesis (yeast): 5, 2
- ppGpp biosynthesis: 5, 2
- PWY-6892, THISYN-PWY: 5, 4
- pyruvate decarboxylation to acetyl CoA: 5, 5
- L-proline biosynthesis I: 5, 4
- CDP-diacylglycerol biosynthesis I: 4, 3
- PWY-7221, PWY-841, PWY-7228: 4, 4
- PWY-6147, PWY-6612, FOLSYN-PWY: 4, 2
- PWY-5723, NONOXIPENT-PWY, PENTOSE-P-PWY, CALVIN-PWY, PHOTOALL-PWY: 4, 3
- PWY-5027, PWY-5863: 4, 3
- molybdopterin biosynthesis: 4, 3
- PWY-7176, PWY0-162, PWY-7208: 4, 4
- DTDPRHAMSYN-PWY, OANTIGEN-PWY: 4, 6
- plastoquinol-9 biosynthesis II: 4, 3
- GLUTORN-PWY, ARGSYNBSUB-PWY: 4, 5
- phosphopantothenate biosynthesis I: 4, 4
- chlorophyll a biosynthesis II: 4, 3
- purine deoxyribonucleosides salvage: 4, 1
- PWY0-166, PWY-6545: 4, 3
- PWY-6123, DENOVOPURINE2-PWY, PWY-6124, PWY-841: 4, 3
- coenzyme A biosynthesis I (prokaryotic): 4, 3
- ANAGLYCOLYSIS-PWY, GLYCOLYSIS, GLYCOLYSIS-E-D, PWY-5484: 4, 4
- folate transformations I: 4, 1
- NAD de novo biosynthesis I (from aspartate): 4, 4
- 1,2-dichloroethane degradation: 4, 1
- PWY-5188, P381-PWY, PWY-5918: 4, 4
- PWY-6122, DENOVOPURINE2-PWY, PWY-6121, PWY-841, PWY-6277: 4, 6
- biotin-carboxyl carrier protein assembly: 4, 4
- queuosine biosynthesis: 4, 3
- PWY-5508: 3, 2
- VALSYN-PWY, BRANCHED-CHAIN-AA-SYN-PWY: 3, 4
- PWY0-1507, BIOTIN-BIOSYNTHESIS-PWY: 3, 3
- phycocyanobilin biosynthesis: 3, 2
- PWY-5063, PWY-5863: 3, 2
- SERSYN-PWY, SER-GLYSYN-PWY, SULFATE-CYS-PWY: 3, 1
- L-ascorbate degradation V: 3, 0
- L-cysteine degradation II: 3, 2
- UDPNAGSYN-PWY, OANTIGEN-PWY, PWY0-1261: 3, 2
- CALVIN-PWY, PHOTOALL-PWY: 3, 3
- HOMOSER-METSYN-PWY, MET-SAM-PWY, PWY-5347: 3, 3
- NAD salvage pathway I (PNC VI cycle): 3, 2
- PWY0-166, PWY-7197, PWY-6545: 3, 2
- PWY-4381, FASYN-INITIAL-PWY: 3, 6
- heptadecane biosynthesis: 3, 3
- 2-oxoglutarate decarboxylation to succinyl-CoA: 3, 3
- L-tyrosine biosynthesis II: 3, 2
- 1CMET2-PWY, PWY-181, PWY-2201, GLYCLEAV-PWY: 3, 5
- nitrate reduction VI (assimilatory): 3, 2
- PWY-4984, PWY-5686, PWY0-162, ARGSYNBSUB-PWY: 3, 2
- PWY-7159, PWY0-1415, HEME-BIOSYNTHESIS-II, PWY-5918, CHLOROPHYLL-SYN: 3, 3
- myo-inositol biosynthesis: 2, 1
- PWY-7761, PYRIDNUCSAL-PWY, PYRIDNUCSYN-PWY: 2, 2
- gluconeogenesis I: 2, 1
- PWY-5723, CALVIN-PWY, PHOTOALL-PWY: 2, 3
- PWY-5509, P381-PWY: 2, 2
- SO4ASSIM-PWY, SULFATE-CYS-PWY: 2, 2
- UDP-N-acetyl-alpha-D-mannosaminouronate biosynthesis: 2, 2
- HOMOSER-THRESYN-PWY, PWY-3001, THRESYN-PWY: 2, 3
- methylglyoxal degradation III: 2, 2
- PWY-5097, HOMOSERSYN-PWY, MET-SAM-PWY, PWY-5347, PWY-3001, THRESYN-PWY: 2, 2
- PWY-6614, PWY-6612, FOLSYN-PWY: 2, 2
- glycerol degradation V: 2, 1
- zeaxanthin biosynthesis: 2, 1
- PWY-5344, HSERMETANA-PWY: 2, 2
- superoxide radicals degradation: 2, 3
- sulfoquinovosyl diacylglycerol biosynthesis: 2, 1
- glutathione biosynthesis: 2, 2
- HOMOCYSDEGR-PWY, PWY-6292, ILEUSYN-PWY, BRANCHED-CHAIN-AA-SYN-PWY, PWY-3001: 2, 0
- CMP phosphorylation: 2, 2
- PWY-6894, THISYN-PWY: 2, 2
- GDP-mannose biosynthesis: 2, 3
- cyanate degradation: 2, 1
- L-alanine biosynthesis I: 2, 2
- 2'-deoxy-alpha-D-ribose 1-phosphate degradation: 2, 1
- PWY-4984, ARGSYNBSUB-PWY: 2, 2
- beta-carotene biosynthesis: 2, 1
- PWY-5340, SO4ASSIM-PWY, SULFATE-CYS-PWY: 2, 2
- NAD phosphorylation and transhydrogenation: 2, 4
- GLUCONEO-PWY, ANAGLYCOLYSIS-PWY, SUCSYN-PWY, GLYCOLYSIS, GLYCOLYSIS-E-D, PWY-5484, CALVIN-PWY, PHOTOALL-PWY: 2, 2
- ENTNER-DOUDOROFF-PWY, GLYCOLYSIS-E-D: 2, 2
- METHIONINE-DEG1-PWY, PWY-6292: 2, 1
- CYSTSYN-PWY, SULFATE-CYS-PWY: 2, 7
- glutathione-peroxide redox reactions: 2, 2
- PWY-6164, ARO-PWY, PWY-6629: 2, 2
- NAD salvage pathway IV (from nicotinamide riboside): 2, 1
- lipoate biosynthesis and incorporation I: 2, 3
- siroheme biosynthesis: 2, 1
- thioredoxin pathway: 2, 1
- alkane biosynthesis I: 2, 2
- PWY-6123, DENOVOPURINE2-PWY: 2, 2
- glutathione-glutaredoxin redox reactions: 2, 0
- HOMOCYSDEGR-PWY, PWY-6292: 2, 4
- di-trans,poly-cis-undecaprenyl phosphate biosynthesis: 2, 1
- hydrogen production VIII: 2, 1
- sucrose biosynthesis I (from photosynthesis): 2, 1
- GLYCOLYSIS-E-D, OXIDATIVEPENT-PWY, PENTOSE-P-PWY: 2, 2
- HOMOSERSYN-PWY, MET-SAM-PWY, PWY-5347, PWY-3001, THRESYN-PWY: 2, 1
- PWY-6543, PWY-6612, FOLSYN-PWY: 2, 3
- 1CMET2-PWY, PWY-2201: 2, 2
- peptidoglycan biosynthesis I (meso-diaminopimelate containing): 2, 2
- pyrimidine deoxyribonucleotides de novo biosynthesis III: 2, 1
- PWY-7376, P381-PWY, PWY-5194: 2, 2
- phenylmercury acetate degradation: 2, 1
- pyrimidine deoxyribonucleotide phosphorylation: 1, 1
- PWY-4984, CITRULLINE-DEG-PWY, ARGSYNBSUB-PWY: 1, 1
- PRPP biosynthesis: 1, 1
- ASPARTATESYN-PWY, THRESYN-PWY, PWY-3001, PWY-5347, ASPARTATE-DEG1-PWY: 1, 1
- GLUCONEO-PWY, SUCSYN-PWY, GLYCOLYSIS, GLYCOLYSIS-E-D, PWY-5484, CALVIN-PWY, PHOTOALL-PWY: 1, 2
- GLUCONEO-PWY, ANAGLYCOLYSIS-PWY, SUCSYN-PWY, GLYCOLYSIS, GLYCOLYSIS-E-D, PWY-5484: 1, 2
- PWY-7709, PWY-5123, PWY-5122: 1, 1
- PWY-7686, GLUCONEO-PWY: 1, 1
- GLUCONEO-PWY, P105-PWY: 1, 0
- NAD salvage pathway II (PNC IV cycle): 1, 1
- superpathway of pyrimidine deoxyribonucleotides de novo biosynthesis (E. coli): 1, 3
- GLUCONEO-PWY, ANAGLYCOLYSIS-PWY, GLYCOLYSIS, GLYCOLYSIS-E-D, PWY-5484, CALVIN-PWY, PHOTOALL-PWY: 1, 1
- 1CMET2-PWY, PWY-181, PWY-2201: 1, 3
- PWY-6964, PWY490-3, GLNSYN-PWY: 1, 3
- UDPNAGSYN-PWY, OANTIGEN-PWY: 1, 2
- oxalate degradation V: 1, 1
- PWY-5659, GLUCONEO-PWY, ANAGLYCOLYSIS-PWY, SUCSYN-PWY, UDPNAGSYN-PWY, OANTIGEN-PWY, GLYCOLYSIS, GLYCOLYSIS-E-D: 1, 1
- spermidine biosynthesis I: 1, 1
- PWY-7346, PWY-6415: 1, 2
- glycolate and glyoxylate degradation II: 1, 3
- PWY-7560, PWY-6892, THISYN-PWY, PYRIDOXSYN-PWY: 1, 1
- PWY-7343, PWY-6415, SUCSYN-PWY: 1, 1
- glycine biosynthesis III: 1, 1
- urea cycle: 1, 0
- 3,8-divinyl-chlorophyllide a biosynthesis I (aerobic, light-dependent): 1, 1
- N-acetylglucosamine degradation I: 1, 1
- HSERMETANA-PWY, HOMOSER-METSYN-PWY, MET-SAM-PWY, PWY-5347: 1, 1
- hydroxymethylpyrimidine salvage: 1, 1
- CO2 fixation into oxaloacetate (anaplerotic): 1, 1
- PWY-5941, PWY-7343, PWY-6415, SUCSYN-PWY, GLYCOGENSYNTH-PWY: 1, 2
- S-methyl-5'-thioadenosine degradation II: 1, 1
- ethanol degradation II: 1, 1
- VALSYN-PWY, BRANCHED-CHAIN-AA-SYN-PWY, ALANINE-VALINESYN-PWY: 1, 2
- adenosylcobalamin salvage from cobalamin: 1, 2
- O-antigen building blocks biosynthesis (E. coli): 1, 0
- L-arginine biosynthesis II (acetyl cycle): 1, 1
- GDP-L-fucose biosynthesis I (from GDP-D-mannose): 1, 1
- GLUCONEO-PWY, GLYCOLYSIS, GLYCOLYSIS-E-D, PWY-5484: 1, 1
- L-citrulline degradation: 1, 0
- PWY-6614, PWY-6612, FOLSYN-PWY, 1CMET2-PWY: 1, 0
- PWY-5723, NONOXIPENT-PWY, PENTOSE-P-PWY: 1, 1
- PWY-5120, PWY-5863: 1, 1
- PWY-6122, DENOVOPURINE2-PWY, PWY-6277: 1, 2
- PWY-6758, PWY-5382: 1, 5
- P105-PWY, GLYOXDEG-PWY: 1, 0
- PWY-7227, PWY-7229, PWY-841: 1, 1
- PWY-5965, FASYN-INITIAL-PWY: 1, 1
- PWY-5965, PWY-5966, FASYN-INITIAL-PWY: 1, 1
- PWY-5739, PWY-66: 1, 1
- GLUT-REDOX-PWY, PWY-4081: 1, 1
- PWY-7226, PWY-841, PWY-7228: 1, 1
- PWY-5659, MANNCAT-PWY: 1, 1
- erythro-tetrahydrobiopterin biosynthesis I: 1, 1
- glutaminyl-tRNAgln biosynthesis via transamidation: 1, 3
- PWY-6892, THISYN-PWY, PWY0-1021, PWY-6823: 1, 4
- PWY-6910, PWY-6890, THISYN-PWY: 1, 1
- METHIONINE-DEG1-PWY, PWY-6292, SAM-PWY, MET-SAM-PWY: 1, 1
- thiosulfate disproportionation IV (rhodanese): 1, 1
- glycogen biosynthesis I (from ADP-D-Glucose): 1, 1
- 1CMET2-PWY, PWY-181, PWY-2201, GLYSYN-PWY, SER-GLYSYN-PWY, PWY-2161: 1, 1
- [2Fe-2S] iron-sulfur cluster biosynthesis: 1, 2
- PWY-7560, PWY-5123: 1, 1
- PWY-5966, FASYN-INITIAL-PWY: 1, 1
- PWY-1722, 1CMET2-PWY, PWY-6613, FOLSYN-PWY, PWY-2201: 1, 1
- PWY-7761, PYRIDNUCSAL-PWY: 1, 1
- 3,8-divinyl-chlorophyllide a biosynthesis III (aerobic, light independent): 1, 3
- (3R)-linalool biosynthesis: 1, 0
- arginine dependent acid resistance: 1, 2
- PWY-7224, PWY-7226, PWY-841, PWY-7228: 1, 1
- GLUCONEO-PWY, ANAGLYCOLYSIS-PWY, GLYCOLYSIS, GLYCOLYSIS-E-D, PWY-5484, PWY-5723: 1, 1
- PWY0-166, 1CMET2-PWY: 1, 0
- ANAGLYCOLYSIS-PWY, GLYCOLYSIS, GLYCOLYSIS-E-D, PWY-5484, PWY-5723: 1, 1
- trans, trans-farnesyl diphosphate biosynthesis: 1, 1
- chlorophyll a biosynthesis I: 1, 1
- PWY-1722, 1CMET2-PWY, PWY-2201: 1, 1
- UDP-alpha-D-galactose biosynthesis: 1, 1
- PWY66-21, PWY0-1313: 1, 1
- PWY-6613, FOLSYN-PWY, PWY-6121, PWY-841, PWY-6277: 1, 2
- PWY-7221, PWY-841, PWY-7228, PWY-7176, PWY-7208, GLUTAMINDEG-PWY, PWY-5686, PWY0-162, ARGSYNBSUB-PWY, PWY-6964, PWY-4341: 1, 4
- L-alanine degradation IV: 1, 1
- PWY-5686, PWY0-162, ARGSYNBSUB-PWY: 1, 0
- PWY-6964, PWY-4341: 1, 1
- GLUCONEO-PWY, GLYCOLYSIS, GLYCOLYSIS-E-D, PWY-5484, PWY-5723: 1, 4
- guanylyl molybdenum cofactor biosynthesis: 1, 2
- PWY-7221, PWY-841, PWY-7228, PPGPPMET-PWY: 1, 1
- PWY-6983, PWY-6147, PWY-6612, FOLSYN-PWY, PWY-5663: 1, 1
- L-asparagine biosynthesis III (tRNA-dependent): 1, 3
- PWY-6890, THISYN-PWY: 1, 1
- L-ornithine biosynthesis I: 1, 0
- spermine biosynthesis: 1, 1
- PWY-1722, PWY-2201, PWY-2161: 1, 1
- GDP-D-perosamine biosynthesis: 1, 1
- PWY-6983, PWY-5663: 1, 2
- OXIDATIVEPENT-PWY, PENTOSE-P-PWY: 1, 1
- PWY-6124, PWY-841: 1, 2
- BSUBPOLYAMSYN-PWY, ARGSPECAT-PWY: 1, 1
- pyrimidine nucleobases salvage II: 1, 1
- UDP-N-acetyl-D-galactosamine biosynthesis I: 1, 1
- threo-tetrahydrobiopterin biosynthesis: 1, 1
- PWY-7183, PWY-7208, PWY-7194: 1, 2
- glycolysis III (from glucose): 1, 1
- PWY0-1261, GLUAMCAT-PWY: 1, 1
- PWY0-1415, HEME-BIOSYNTHESIS-II, PWY-5918: 1, 1
- PWY-7180, ETOH-ACETYLCOA-ANA-PWY: 1, 1
- PWYQT-4429, CYANCAT-PWY: 1, 11
- ETOH-ACETYLCOA-ANA-PWY, PWY66-21: 1, 1
- delta-carotene biosynthesis: 1, 1
- PWY-7224, PWY-7227, PWY-7229, PWY-841: 1, 1
- nonaprenyl diphosphate biosynthesis I: 1, 1